guanosine ribonucleotides de novo biosynthesis in Bifidobacterium pseudocatenulatum DSM 20438 = JCM 1200 = LMG 10505
Subsystem of Generated by homology with MetaCyc database (JunGeng/Microbiota-D3), a genome-scale metabolic model of Bifidobacterium pseudocatenulatum DSM 20438 = JCM 1200 = LMG 10505. It holds 3 reactions and 3 genes.

reaction | equation | compartment | EC | gene rule | PMID
IMP dehydrogenase;inosine-5'-monophosphate dehydrogenase;inosine 5'-monophosphate dehydrogenase | IMP + NAD+ + H2O <-> NADH + H+ + XMP | system | 1.1.1.205 | guaB [WP_004219739.1] | -
GMP synthase;xanthosine-5'-phosphate:L-glutamine amido-ligase (AMP-forming) | ATP + L-glutamine + H2O + XMP -> AMP + L-glutamate + GMP + diphosphate + 2 H+ | system | 6.3.5.2 | guaA [WP_004221667.1] | -
GMP kinase;guanylate kinase | ATP + GMP <-> ADP + GDP | system | 2.7.4.8 | gmk [WP_004219511.1] | -